C_beijerinckii_791 (DriesClose/Validation-PaRMMoSaHN): glutaminyl-tRNAgln biosynthesis via transamidation
Organism: an organism or community that the file does not name
3 reactions and 3 genes.

1. L-Glutamine amidohydrolase, EC 3.5.1.38, 3.5.1.2
   H2O + L-Glutamine → NH3 + L-Glutamate  (cytosol)
   Genes: HFBJIN_07355 and HFBJIN_26040
   KEGG R00256; MetaNetX MNXR100030

2. L-Glutamate:tRNA(Glu) ligase (AMP-forming), EC 6.1.1.17
   ATP + L-Glutamate + tRNA-Glu → PPi + H+ + AMP + L-Glutamyl-tRNA-Glu  (cytosol)
   Genes: HFBJIN_07700
   KEGG R05578; MetaNetX MNXR100295

3. D-Glutamine amidohydrolase, EC 3.5.1.38, 3.5.1.2
   H2O + D-Glutamine → NH3 + D-Glutamate  (cytosol)
   Genes: HFBJIN_07355 and HFBJIN_26040
   KEGG R01579; MetaNetX MNXR107063